One subsystem of pcLactis_Model (pcLactis), a genome-scale metabolic model of Lactococcus cremoris subsp. cremoris MG1363: 1951 reactions and 1 gene (part 8 of 15).

- 59 ATP C10H12N5O13P3 + 293 H2O + llmg_0881_assumed_Monomer_degradation → 16 L-Alanine + 293 H+ + 59 Phosphate + L-Cysteine + 3 L-Aspartate + 5 L-Glutamate + 19 L-Phenylalanine + 22 gly + 3 L-Histidine + 25 L-Isoleucine + 9 L-Lysine + 45 L-Leucine + 59 ADP C10H12N5O10P2 + 5 L-Glutamine + 8 L-Methionine + 2 L-Arginine + 11 L-Asparagine + 18 L-Serine + 4 L-Proline + 3 L-Tryptophan + 14 L-Valine + 7 L-Tyrosine + 15 L-Threonine in the cytosol. R_llmg_0881_Monomer_degradation, encoded by Clp_Protease_Complex_Enzyme_c.
- IMPC_fwd_Enzyme → llmg_0994_2mer_degradation in the cytosol. R_M_IMPC_fwd_Enzyme_degradation, no gene assigned.
- IMPC_rvs_Enzyme → llmg_0994_2mer_degradation in the cytosol. R_M_IMPC_rvs_Enzyme_degradation, no gene assigned.
- IMPD_Enzyme → llmg_0230_4mer_degradation in the cytosol. R_M_IMPD_Enzyme_degradation, no gene assigned.
- 492 ATP C10H12N5O13P3 + 2456 H2O + llmg_0230_4mer_degradation → 220 L-Alanine + 2456 H+ + 492 Phosphate + 4 L-Cysteine + 108 L-Aspartate + 136 L-Glutamate + 72 L-Phenylalanine + 196 gly + 44 L-Histidine + 168 L-Isoleucine + 132 L-Lysine + 140 L-Leucine + 492 ADP C10H12N5O10P2 + 52 L-Glutamine + 60 L-Methionine + 84 L-Arginine + 76 L-Asparagine + 96 L-Serine + 64 L-Proline + 4 L-Tryptophan + 144 L-Valine + 36 L-Tyrosine + 132 L-Threonine in the cytosol. R_llmg_0230_4mer_degradation, encoded by Clp_Protease_Complex_Enzyme_c.
- INSt2_copy1_fwd_Enzyme → dummy_assumed_Monomer_degradation in the cytosol. R_M_INSt2_copy1_fwd_Enzyme_degradation, no gene assigned.
- INSt2_copy1_rvs_Enzyme → dummy_assumed_Monomer_degradation in the cytosol. R_M_INSt2_copy1_rvs_Enzyme_degradation, no gene assigned.
- IPDDI_fwd_Enzyme → llmg_0428_assumed_Monomer_degradation in the cytosol. R_M_IPDDI_fwd_Enzyme_degradation, no gene assigned.
- 87 ATP C10H12N5O13P3 + 434 H2O + llmg_0428_assumed_Monomer_degradation → 30 L-Alanine + 434 H+ + 87 Phosphate + 14 L-Aspartate + 35 L-Glutamate + 20 L-Phenylalanine + 26 gly + 8 L-Histidine + 23 L-Isoleucine + 30 L-Lysine + 36 L-Leucine + 87 ADP C10H12N5O10P2 + 15 L-Glutamine + 7 L-Methionine + 10 L-Arginine + 18 L-Asparagine + 27 L-Serine + 7 L-Proline + 4 L-Tryptophan + 17 L-Valine + 5 L-Tyrosine + 16 L-Threonine in the cytosol. R_llmg_0428_Monomer_degradation, encoded by Clp_Protease_Complex_Enzyme_c.
- IPDDI_rvs_Enzyme → llmg_0428_assumed_Monomer_degradation in the cytosol. R_M_IPDDI_rvs_Enzyme_degradation, no gene assigned.
- IPPMIa_fwd_Enzyme → llmg_1284_2mer_degradation + llmg_1282_Monomer_degradation in the cytosol. R_M_IPPMIa_fwd_Enzyme_degradation, no gene assigned.
- 48 ATP C10H12N5O13P3 + 238 H2O + llmg_1282_Monomer_degradation → 12 L-Alanine + 238 H+ + 48 Phosphate + 14 L-Aspartate + 12 L-Glutamate + 10 L-Phenylalanine + 11 gly + 3 L-Histidine + 19 L-Isoleucine + 16 L-Lysine + 18 L-Leucine + 48 ADP C10H12N5O10P2 + 12 L-Glutamine + 3 L-Methionine + 4 L-Arginine + 11 L-Asparagine + 14 L-Serine + 8 L-Proline + 3 L-Tryptophan + 2 L-Valine + 11 L-Tyrosine + 8 L-Threonine in the cytosol. R_llmg_1282_Monomer_degradation, encoded by Clp_Protease_Complex_Enzyme_c.
- 228 ATP C10H12N5O13P3 + 1140 H2O + llmg_1284_2mer_degradation → 78 L-Alanine + 1140 H+ + 228 Phosphate + 14 L-Cysteine + 62 L-Aspartate + 58 L-Glutamate + 36 L-Phenylalanine + 92 gly + 26 L-Histidine + 66 L-Isoleucine + 60 L-Lysine + 56 L-Leucine + 228 ADP C10H12N5O10P2 + 38 L-Glutamine + 24 L-Methionine + 36 L-Arginine + 34 L-Asparagine + 46 L-Serine + 40 L-Proline + 10 L-Tryptophan + 60 L-Valine + 30 L-Tyrosine + 48 L-Threonine in the cytosol. R_llmg_1284_2mer_degradation, encoded by Clp_Protease_Complex_Enzyme_c.
- IPPMIa_rvs_Enzyme → llmg_1284_2mer_degradation + llmg_1282_Monomer_degradation in the cytosol. R_M_IPPMIa_rvs_Enzyme_degradation, no gene assigned.
- IPPMIb_fwd_Enzyme → llmg_1284_2mer_degradation + llmg_1282_Monomer_degradation in the cytosol. R_M_IPPMIb_fwd_Enzyme_degradation, no gene assigned.
- IPPMIb_rvs_Enzyme → llmg_1284_2mer_degradation + llmg_1282_Monomer_degradation in the cytosol. R_M_IPPMIb_rvs_Enzyme_degradation, no gene assigned.
- ITCY_Enzyme → llmg_0762_2mer_degradation in the cytosol. R_M_ITCY_Enzyme_degradation, no gene assigned.
- KARA1_fwd_Enzyme → llmg_1277_2mer_degradation in the cytosol. R_M_KARA1_fwd_Enzyme_degradation, no gene assigned.
- KARA1_rvs_Enzyme → llmg_1277_2mer_degradation in the cytosol. R_M_KARA1_rvs_Enzyme_degradation, no gene assigned.
- KARA2_fwd_Enzyme → llmg_1277_2mer_degradation in the cytosol. R_M_KARA2_fwd_Enzyme_degradation, no gene assigned.
- KARA2_rvs_Enzyme → llmg_1277_2mer_degradation in the cytosol. R_M_KARA2_rvs_Enzyme_degradation, no gene assigned.
- KAS15_Enzyme → llmg_1787_2mer_degradation in the cytosol. R_M_KAS15_Enzyme_degradation, no gene assigned.
- Kt2r_copy1_Enzyme → llmg_0588_assumed_Monomer_degradation in the cytosol. R_M_Kt2r_copy1_Enzyme_degradation, no gene assigned.
- 168 ATP C10H12N5O13P3 + 837 H2O + llmg_0588_assumed_Monomer_degradation → 49 L-Alanine + 837 H+ + 168 Phosphate + 4 L-Cysteine + 19 L-Aspartate + 29 L-Glutamate + 43 L-Phenylalanine + 44 gly + 16 L-Histidine + 63 L-Isoleucine + 27 L-Lysine + 81 L-Leucine + 168 ADP C10H12N5O10P2 + 21 L-Glutamine + 18 L-Methionine + 30 L-Arginine + 24 L-Asparagine + 41 L-Serine + 22 L-Proline + 10 L-Tryptophan + 55 L-Valine + 29 L-Tyrosine + 45 L-Threonine in the cytosol. R_llmg_0588_Monomer_degradation, encoded by Clp_Protease_Complex_Enzyme_c.
- LALADGLUtpp_Enzyme → llmg_1865_Monomer_degradation in the cytosol. R_M_LALADGLUtpp_Enzyme_degradation, no gene assigned.
- 124 ATP C10H12N5O13P3 + 620 H2O + llmg_1865_Monomer_degradation → 41 L-Alanine + 620 H+ + 124 Phosphate + 11 L-Aspartate + 12 L-Glutamate + 36 L-Phenylalanine + 43 gly + 6 L-Histidine + 54 L-Isoleucine + 17 L-Lysine + 64 L-Leucine + 124 ADP C10H12N5O10P2 + 14 L-Glutamine + 18 L-Methionine + 18 L-Arginine + 20 L-Asparagine + 33 L-Serine + 21 L-Proline + 10 L-Tryptophan + 34 L-Valine + 16 L-Tyrosine + 29 L-Threonine in the cytosol. R_llmg_1865_Monomer_degradation, encoded by Clp_Protease_Complex_Enzyme_c.
- LALALGLUtpp_Enzyme → llmg_1865_Monomer_degradation in the cytosol. R_M_LALALGLUtpp_Enzyme_degradation, no gene assigned.
- LDH_L_1_fwd_Enzyme → llmg_0392_4mer_degradation in the cytosol. R_M_LDH_L_1_fwd_Enzyme_degradation, no gene assigned.
- 316 ATP C10H12N5O13P3 + 1568 H2O + llmg_0392_4mer_degradation → 76 L-Alanine + 1568 H+ + 316 Phosphate + 4 L-Cysteine + 68 L-Aspartate + 88 L-Glutamate + 28 L-Phenylalanine + 108 gly + 12 L-Histidine + 132 L-Isoleucine + 84 L-Lysine + 88 L-Leucine + 316 ADP C10H12N5O10P2 + 52 L-Glutamine + 24 L-Methionine + 44 L-Arginine + 76 L-Asparagine + 84 L-Serine + 24 L-Proline + 12 L-Tryptophan + 136 L-Valine + 40 L-Tyrosine + 76 L-Threonine in the cytosol. R_llmg_0392_4mer_degradation, encoded by Clp_Protease_Complex_Enzyme_c.
- LDH_L_1_rvs_Enzyme → llmg_0392_4mer_degradation in the cytosol. R_M_LDH_L_1_rvs_Enzyme_degradation, no gene assigned.
- LDH_L_2_fwd_Enzyme → llmg_1120_4mer_degradation in the cytosol. R_M_LDH_L_2_fwd_Enzyme_degradation, no gene assigned.
- 324 ATP C10H12N5O13P3 + 1616 H2O + llmg_1120_4mer_degradation → 176 L-Alanine + 1616 H+ + 324 Phosphate + 4 L-Cysteine + 96 L-Aspartate + 84 L-Glutamate + 60 L-Phenylalanine + 96 gly + 24 L-Histidine + 76 L-Isoleucine + 92 L-Lysine + 96 L-Leucine + 324 ADP C10H12N5O10P2 + 52 L-Glutamine + 12 L-Methionine + 36 L-Arginine + 40 L-Asparagine + 84 L-Serine + 36 L-Proline + 12 L-Tryptophan + 132 L-Valine + 40 L-Tyrosine + 48 L-Threonine in the cytosol. R_llmg_1120_4mer_degradation, encoded by Clp_Protease_Complex_Enzyme_c.
- LDH_L_2_rvs_Enzyme → llmg_1120_4mer_degradation in the cytosol. R_M_LDH_L_2_rvs_Enzyme_degradation, no gene assigned.
- LDH_L_3_fwd_Enzyme → llmg_1429_4mer_degradation in the cytosol. R_M_LDH_L_3_fwd_Enzyme_degradation, no gene assigned.
- 324 ATP C10H12N5O13P3 + 1612 H2O + llmg_1429_4mer_degradation → 148 L-Alanine + 1612 H+ + 324 Phosphate + 4 L-Cysteine + 72 L-Aspartate + 84 L-Glutamate + 40 L-Phenylalanine + 80 gly + 28 L-Histidine + 100 L-Isoleucine + 72 L-Lysine + 128 L-Leucine + 324 ADP C10H12N5O10P2 + 36 L-Glutamine + 20 L-Methionine + 48 L-Arginine + 76 L-Asparagine + 84 L-Serine + 52 L-Proline + 8 L-Tryptophan + 100 L-Valine + 36 L-Tyrosine + 76 L-Threonine in the cytosol. R_llmg_1429_4mer_degradation, encoded by Clp_Protease_Complex_Enzyme_c.
- LDH_L_3_rvs_Enzyme → llmg_1429_4mer_degradation in the cytosol. R_M_LDH_L_3_rvs_Enzyme_degradation, no gene assigned.
- LEUTA_fwd_Enzyme → llmg_1181_2mer_degradation in the cytosol. R_M_LEUTA_fwd_Enzyme_degradation, no gene assigned.
- LEUTA_rvs_Enzyme → llmg_1181_2mer_degradation in the cytosol. R_M_LEUTA_rvs_Enzyme_degradation, no gene assigned.
- LEUt2r_fwd_Enzyme → llmg_0650_assumed_Monomer_degradation in the cytosol. R_M_LEUt2r_fwd_Enzyme_degradation, no gene assigned.
- LEUt2r_rvs_Enzyme → llmg_0650_assumed_Monomer_degradation in the cytosol. R_M_LEUt2r_rvs_Enzyme_degradation, no gene assigned.
- LEUtantip_Enzyme → llmg_0881_assumed_Monomer_degradation in the cytosol. R_M_LEUtantip_Enzyme_degradation, no gene assigned.
- LIPAMPL_Enzyme → llmg_0075_Monomer_degradation in the cytosol. R_M_LIPAMPL_Enzyme_degradation, no gene assigned.
- 83 ATP C10H12N5O13P3 + 415 H2O + llmg_0075_Monomer_degradation → 24 L-Alanine + 415 H+ + 83 Phosphate + L-Cysteine + 27 L-Aspartate + 24 L-Glutamate + 21 L-Phenylalanine + 26 gly + 6 L-Histidine + 21 L-Isoleucine + 21 L-Lysine + 22 L-Leucine + 83 ADP C10H12N5O10P2 + 17 L-Glutamine + 6 L-Methionine + 13 L-Arginine + 21 L-Asparagine + 16 L-Serine + 7 L-Proline + 6 L-Tryptophan + 27 L-Valine + 13 L-Tyrosine + 14 L-Threonine in the cytosol. R_llmg_0075_Monomer_degradation, encoded by Clp_Protease_Complex_Enzyme_c.
- LIPATPT_Enzyme → llmg_0075_Monomer_degradation in the cytosol. R_M_LIPATPT_Enzyme_degradation, no gene assigned.
- LIPAabcpp_1_Enzyme → llmg_0329_assumed_Monomer_degradation in the cytosol. R_M_LIPAabcpp_1_Enzyme_degradation, no gene assigned.
- 143 ATP C10H12N5O13P3 + 713 H2O + llmg_0329_assumed_Monomer_degradation → 37 L-Alanine + 713 H+ + 143 Phosphate + L-Cysteine + 20 L-Aspartate + 40 L-Glutamate + 39 L-Phenylalanine + 29 gly + 5 L-Histidine + 52 L-Isoleucine + 45 L-Lysine + 77 L-Leucine + 143 ADP C10H12N5O10P2 + 18 L-Glutamine + 9 L-Methionine + 22 L-Arginine + 27 L-Asparagine + 48 L-Serine + 11 L-Proline + 11 L-Tryptophan + 36 L-Valine + 20 L-Tyrosine + 24 L-Threonine in the cytosol. R_llmg_0329_Monomer_degradation, encoded by Clp_Protease_Complex_Enzyme_c.
- LIPAabcpp_2_Enzyme → llmg_0269_Monomer_degradation in the cytosol. R_M_LIPAabcpp_2_Enzyme_degradation, no gene assigned.
- 158 ATP C10H12N5O13P3 + 789 H2O + llmg_0269_Monomer_degradation → 43 L-Alanine + 789 H+ + 158 Phosphate + 31 L-Aspartate + 34 L-Glutamate + 31 L-Phenylalanine + 34 gly + 7 L-Histidine + 55 L-Isoleucine + 33 L-Lysine + 60 L-Leucine + 158 ADP C10H12N5O10P2 + 35 L-Glutamine + 27 L-Methionine + 36 L-Arginine + 39 L-Asparagine + 44 L-Serine + 10 L-Proline + 4 L-Tryptophan + 41 L-Valine + 19 L-Tyrosine + 49 L-Threonine in the cytosol. R_llmg_0269_Monomer_degradation, encoded by Clp_Protease_Complex_Enzyme_c.
- LIPAabcpp_3_Enzyme → llmg_1203_Monomer_degradation in the cytosol. R_M_LIPAabcpp_3_Enzyme_degradation, no gene assigned.
- 149 ATP C10H12N5O13P3 + 742 H2O + llmg_1203_Monomer_degradation → 38 L-Alanine + 742 H+ + 149 Phosphate + 26 L-Aspartate + 35 L-Glutamate + 43 L-Phenylalanine + 29 gly + 10 L-Histidine + 59 L-Isoleucine + 34 L-Lysine + 62 L-Leucine + 149 ADP C10H12N5O10P2 + 30 L-Glutamine + 20 L-Methionine + 24 L-Arginine + 32 L-Asparagine + 42 L-Serine + 11 L-Proline + 5 L-Tryptophan + 39 L-Valine + 23 L-Tyrosine + 32 L-Threonine in the cytosol. R_llmg_1203_Monomer_degradation, encoded by Clp_Protease_Complex_Enzyme_c.
- LIPAabcpp_4_Enzyme → llmg_0989_assumed_Monomer_degradation in the cytosol. R_M_LIPAabcpp_4_Enzyme_degradation, no gene assigned.
- 133 ATP C10H12N5O13P3 + 663 H2O + llmg_0989_assumed_Monomer_degradation → 31 L-Alanine + 663 H+ + 133 Phosphate + L-Cysteine + 33 L-Aspartate + 33 L-Glutamate + 28 L-Phenylalanine + 32 gly + 7 L-Histidine + 44 L-Isoleucine + 38 L-Lysine + 65 L-Leucine + 133 ADP C10H12N5O10P2 + 17 L-Glutamine + 15 L-Methionine + 15 L-Arginine + 31 L-Asparagine + 33 L-Serine + 9 L-Proline + 6 L-Tryptophan + 43 L-Valine + 22 L-Tyrosine + 28 L-Threonine in the cytosol. R_llmg_0989_Monomer_degradation, encoded by Clp_Protease_Complex_Enzyme_c.
- LPGS_LLA_Enzyme → dummy_assumed_Monomer_degradation in the cytosol. R_M_LPGS_LLA_Enzyme_degradation, no gene assigned.
- LTAS_LLA_Enzyme → dummy_assumed_Monomer_degradation in the cytosol. R_M_LTAS_LLA_Enzyme_degradation, no gene assigned.
- LYSt2r_1_fwd_Enzyme → llmg_2477_assumed_Monomer_degradation in the cytosol. R_M_LYSt2r_1_fwd_Enzyme_degradation, no gene assigned.
- 127 ATP C10H12N5O13P3 + 634 H2O + llmg_2477_assumed_Monomer_degradation → 46 L-Alanine + 634 H+ + 127 Phosphate + 2 L-Cysteine + 13 L-Aspartate + 11 L-Glutamate + 39 L-Phenylalanine + 48 gly + 8 L-Histidine + 46 L-Isoleucine + 23 L-Lysine + 59 L-Leucine + 127 ADP C10H12N5O10P2 + 6 L-Glutamine + 14 L-Methionine + 15 L-Arginine + 15 L-Asparagine + 42 L-Serine + 18 L-Proline + 9 L-Tryptophan + 41 L-Valine + 16 L-Tyrosine + 37 L-Threonine in the cytosol. R_llmg_2477_Monomer_degradation, encoded by Clp_Protease_Complex_Enzyme_c.
- LYSt2r_1_rvs_Enzyme → llmg_2477_assumed_Monomer_degradation in the cytosol. R_M_LYSt2r_1_rvs_Enzyme_degradation, no gene assigned.
- LYSt2r_2_fwd_Enzyme → llmg_0386_assumed_Monomer_degradation in the cytosol. R_M_LYSt2r_2_fwd_Enzyme_degradation, no gene assigned.
- 119 ATP C10H12N5O13P3 + 595 H2O + llmg_0386_assumed_Monomer_degradation → 45 L-Alanine + 595 H+ + 119 Phosphate + 2 L-Cysteine + 10 L-Aspartate + 14 L-Glutamate + 38 L-Phenylalanine + 49 gly + 5 L-Histidine + 54 L-Isoleucine + 18 L-Lysine + 50 L-Leucine + 119 ADP C10H12N5O10P2 + 10 L-Glutamine + 13 L-Methionine + 11 L-Arginine + 18 L-Asparagine + 30 L-Serine + 18 L-Proline + 11 L-Tryptophan + 30 L-Valine + 18 L-Tyrosine + 33 L-Threonine in the cytosol. R_llmg_0386_Monomer_degradation, encoded by Clp_Protease_Complex_Enzyme_c.
- LYSt2r_2_rvs_Enzyme → llmg_0386_assumed_Monomer_degradation in the cytosol. R_M_LYSt2r_2_rvs_Enzyme_degradation, no gene assigned.
- L_LACD2_Enzyme → llmg_1917_assumed_Monomer_degradation + llmg_1916_assumed_Monomer_degradation + llmg_1915_assumed_Monomer_degradation in the cytosol. R_M_L_LACD2_Enzyme_degradation, no gene assigned.
- 64 ATP C10H12N5O13P3 + 319 H2O + llmg_1915_assumed_Monomer_degradation → 13 L-Alanine + 319 H+ + 64 Phosphate + 8 L-Cysteine + 13 L-Aspartate + 23 L-Glutamate + 12 L-Phenylalanine + 21 gly + 5 L-Histidine + 20 L-Isoleucine + 16 L-Lysine + 24 L-Leucine + 64 ADP C10H12N5O10P2 + 6 L-Glutamine + 12 L-Methionine + 9 L-Arginine + 10 L-Asparagine + 15 L-Serine + 11 L-Proline + 16 L-Valine + 7 L-Tyrosine + 15 L-Threonine in the cytosol. R_llmg_1915_Monomer_degradation, encoded by Clp_Protease_Complex_Enzyme_c.
- 122 ATP C10H12N5O13P3 + 610 H2O + llmg_1916_assumed_Monomer_degradation → 48 L-Alanine + 610 H+ + 122 Phosphate + 9 L-Cysteine + 32 L-Aspartate + 34 L-Glutamate + 18 L-Phenylalanine + 35 gly + 14 L-Histidine + 31 L-Isoleucine + 33 L-Lysine + 39 L-Leucine + 122 ADP C10H12N5O10P2 + 16 L-Glutamine + 12 L-Methionine + 22 L-Arginine + 23 L-Asparagine + 25 L-Serine + 20 L-Proline + 6 L-Tryptophan + 33 L-Valine + 13 L-Tyrosine + 26 L-Threonine in the cytosol. R_llmg_1916_Monomer_degradation, encoded by Clp_Protease_Complex_Enzyme_c.
- 57 ATP C10H12N5O13P3 + 283 H2O + llmg_1917_assumed_Monomer_degradation → 11 L-Alanine + 283 H+ + 57 Phosphate + 9 L-Aspartate + 21 L-Glutamate + 10 L-Phenylalanine + 15 gly + 5 L-Histidine + 16 L-Isoleucine + 14 L-Lysine + 20 L-Leucine + 57 ADP C10H12N5O10P2 + 7 L-Glutamine + 5 L-Methionine + 8 L-Arginine + 12 L-Asparagine + 19 L-Serine + 12 L-Proline + 2 L-Tryptophan + 22 L-Valine + 3 L-Tyrosine + 16 L-Threonine in the cytosol. R_llmg_1917_Monomer_degradation, encoded by Clp_Protease_Complex_Enzyme_c.
- L_LACD3_Enzyme → llmg_1917_assumed_Monomer_degradation + llmg_1916_assumed_Monomer_degradation + llmg_1915_assumed_Monomer_degradation in the cytosol. R_M_L_LACD3_Enzyme_degradation, no gene assigned.
- L_LACt2r_fwd_Enzyme → dummy_assumed_Monomer_degradation in the cytosol. R_M_L_LACt2r_fwd_Enzyme_degradation, no gene assigned.
- L_LACt2r_rvs_Enzyme → dummy_assumed_Monomer_degradation in the cytosol. R_M_L_LACt2r_rvs_Enzyme_degradation, no gene assigned.
- M1PD_fwd_Enzyme → llmg_0025_2mer_degradation in the cytosol. R_M_M1PD_fwd_Enzyme_degradation, no gene assigned.
- 194 ATP C10H12N5O13P3 + 968 H2O + llmg_0025_2mer_degradation → 50 L-Alanine + 968 H+ + 194 Phosphate + 4 L-Cysteine + 36 L-Aspartate + 74 L-Glutamate + 32 L-Phenylalanine + 50 gly + 16 L-Histidine + 84 L-Isoleucine + 68 L-Lysine + 60 L-Leucine + 194 ADP C10H12N5O10P2 + 32 L-Glutamine + 10 L-Methionine + 30 L-Arginine + 42 L-Asparagine + 52 L-Serine + 24 L-Proline + 4 L-Tryptophan + 50 L-Valine + 34 L-Tyrosine + 24 L-Threonine in the cytosol. R_llmg_0025_2mer_degradation, encoded by Clp_Protease_Complex_Enzyme_c.
- M1PD_rvs_Enzyme → llmg_0025_2mer_degradation in the cytosol. R_M_M1PD_rvs_Enzyme_degradation, no gene assigned.
- MALLAC_Enzyme → llmg_1638_2mer_degradation in the cytosol. R_M_MALLAC_Enzyme_degradation, no gene assigned.
- 270 ATP C10H12N5O13P3 + 1348 H2O + llmg_1638_2mer_degradation → 94 L-Alanine + 1348 H+ + 270 Phosphate + 4 L-Cysteine + 72 L-Aspartate + 80 L-Glutamate + 46 L-Phenylalanine + 90 gly + 22 L-Histidine + 74 L-Isoleucine + 64 L-Lysine + 94 L-Leucine + 270 ADP C10H12N5O10P2 + 40 L-Glutamine + 26 L-Methionine + 26 L-Arginine + 48 L-Asparagine + 42 L-Serine + 54 L-Proline + 8 L-Tryptophan + 72 L-Valine + 48 L-Tyrosine + 76 L-Threonine in the cytosol. R_llmg_1638_2mer_degradation, encoded by Clp_Protease_Complex_Enzyme_c.
- MALTATr_1_Enzyme → llmg_1709_3mer_degradation in the cytosol. R_M_MALTATr_1_Enzyme_degradation, no gene assigned.
- 120 ATP C10H12N5O13P3 + 594 H2O + llmg_1709_3mer_degradation → 15 L-Alanine + 594 H+ + 120 Phosphate + 6 L-Cysteine + 12 L-Aspartate + 27 L-Glutamate + 27 L-Phenylalanine + 45 gly + 9 L-Histidine + 48 L-Isoleucine + 27 L-Lysine + 33 L-Leucine + 120 ADP C10H12N5O10P2 + 9 L-Glutamine + 3 L-Methionine + 6 L-Arginine + 60 L-Asparagine + 45 L-Serine + 18 L-Proline + 3 L-Tryptophan + 45 L-Valine + 15 L-Tyrosine + 24 L-Threonine in the cytosol. R_llmg_1709_3mer_degradation, encoded by Clp_Protease_Complex_Enzyme_c.
- MALTATr_2_Enzyme → llmg_0742_assumed_Monomer_degradation in the cytosol. R_M_MALTATr_2_Enzyme_degradation, no gene assigned.
- 51 ATP C10H12N5O13P3 + 253 H2O + llmg_0742_assumed_Monomer_degradation → 15 L-Alanine + 253 H+ + 51 Phosphate + L-Cysteine + 12 L-Aspartate + 15 L-Glutamate + 6 L-Phenylalanine + 17 gly + L-Histidine + 19 L-Isoleucine + 16 L-Lysine + 15 L-Leucine + 51 ADP C10H12N5O10P2 + 5 L-Glutamine + 5 L-Methionine + 10 L-Arginine + 13 L-Asparagine + 5 L-Serine + 10 L-Proline + 2 L-Tryptophan + 17 L-Valine + 9 L-Tyrosine + 10 L-Threonine in the cytosol. R_llmg_0742_Monomer_degradation, encoded by Clp_Protease_Complex_Enzyme_c.
- MALT_Enzyme → llmg_0744_2mer_degradation in the cytosol. R_M_MALT_Enzyme_degradation, no gene assigned.
- 270 ATP C10H12N5O13P3 + 1350 H2O + llmg_0744_2mer_degradation → 50 L-Alanine + 1350 H+ + 270 Phosphate + 2 L-Cysteine + 80 L-Aspartate + 78 L-Glutamate + 56 L-Phenylalanine + 66 gly + 30 L-Histidine + 80 L-Isoleucine + 86 L-Lysine + 86 L-Leucine + 270 ADP C10H12N5O10P2 + 54 L-Glutamine + 30 L-Methionine + 34 L-Arginine + 60 L-Asparagine + 76 L-Serine + 44 L-Proline + 34 L-Tryptophan + 38 L-Valine + 54 L-Tyrosine + 44 L-Threonine in the cytosol. R_llmg_0744_2mer_degradation, encoded by Clp_Protease_Complex_Enzyme_c.
- MALTabc_Enzyme → llmg_0738_assumed_Monomer_degradation + llmg_0739_Monomer_degradation + llmg_0737_Monomer_degradation in the cytosol. R_M_MALTabc_Enzyme_degradation, no gene assigned.
- 72 ATP C10H12N5O13P3 + 359 H2O + llmg_0737_Monomer_degradation → 26 L-Alanine + 359 H+ + 72 Phosphate + L-Cysteine + 5 L-Aspartate + 3 L-Glutamate + 27 L-Phenylalanine + 20 gly + 3 L-Histidine + 41 L-Isoleucine + 11 L-Lysine + 28 L-Leucine + 72 ADP C10H12N5O10P2 + 10 L-Glutamine + 10 L-Methionine + 8 L-Arginine + 11 L-Asparagine + 17 L-Serine + 11 L-Proline + 5 L-Tryptophan + 15 L-Valine + 12 L-Tyrosine + 24 L-Threonine in the cytosol. R_llmg_0737_Monomer_degradation, encoded by Clp_Protease_Complex_Enzyme_c.
- 115 ATP C10H12N5O13P3 + 574 H2O + llmg_0738_assumed_Monomer_degradation → 35 L-Alanine + 574 H+ + 115 Phosphate + L-Cysteine + 10 L-Aspartate + 14 L-Glutamate + 36 L-Phenylalanine + 31 gly + 5 L-Histidine + 40 L-Isoleucine + 20 L-Lysine + 60 L-Leucine + 115 ADP C10H12N5O10P2 + 20 L-Glutamine + 13 L-Methionine + 13 L-Arginine + 29 L-Asparagine + 23 L-Serine + 17 L-Proline + 11 L-Tryptophan + 36 L-Valine + 12 L-Tyrosine + 34 L-Threonine in the cytosol. R_llmg_0738_Monomer_degradation, encoded by Clp_Protease_Complex_Enzyme_c.
- 102 ATP C10H12N5O13P3 + 510 H2O + llmg_0739_Monomer_degradation → 57 L-Alanine + 510 H+ + 102 Phosphate + L-Cysteine + 32 L-Aspartate + 6 L-Glutamate + 18 L-Phenylalanine + 24 gly + 17 L-Isoleucine + 43 L-Lysine + 22 L-Leucine + 102 ADP C10H12N5O10P2 + 24 L-Glutamine + 8 L-Methionine + L-Arginine + 24 L-Asparagine + 39 L-Serine + 13 L-Proline + 5 L-Tryptophan + 29 L-Valine + 13 L-Tyrosine + 33 L-Threonine in the cytosol. R_llmg_0739_Monomer_degradation, encoded by Clp_Protease_Complex_Enzyme_c.
- MALt2r_Enzyme → llmg_1637_2mer_degradation in the cytosol. R_M_MALt2r_Enzyme_degradation, no gene assigned.
- 212 ATP C10H12N5O13P3 + 1060 H2O + llmg_1637_2mer_degradation → 88 L-Alanine + 1060 H+ + 212 Phosphate + 6 L-Cysteine + 16 L-Aspartate + 16 L-Glutamate + 64 L-Phenylalanine + 90 gly + 12 L-Histidine + 86 L-Isoleucine + 40 L-Lysine + 114 L-Leucine + 212 ADP C10H12N5O10P2 + 18 L-Glutamine + 46 L-Methionine + 10 L-Arginine + 40 L-Asparagine + 48 L-Serine + 24 L-Proline + 4 L-Tryptophan + 66 L-Valine + 20 L-Tyrosine + 42 L-Threonine in the cytosol. R_llmg_1637_2mer_degradation, encoded by Clp_Protease_Complex_Enzyme_c.
- MAN6PI_fwd_Enzyme → llmg_1789_Monomer_degradation in the cytosol. R_M_MAN6PI_fwd_Enzyme_degradation, no gene assigned.
- 79 ATP C10H12N5O13P3 + 393 H2O + llmg_1789_Monomer_degradation → 17 L-Alanine + 393 H+ + 79 Phosphate + L-Cysteine + 25 L-Aspartate + 27 L-Glutamate + 13 L-Phenylalanine + 26 gly + 15 L-Histidine + 19 L-Isoleucine + 26 L-Lysine + 28 L-Leucine + 79 ADP C10H12N5O10P2 + 12 L-Glutamine + 3 L-Methionine + 6 L-Arginine + 11 L-Asparagine + 19 L-Serine + 12 L-Proline + 7 L-Tryptophan + 22 L-Valine + 11 L-Tyrosine + 15 L-Threonine in the cytosol. R_llmg_1789_Monomer_degradation, encoded by Clp_Protease_Complex_Enzyme_c.
- MAN6PI_rvs_Enzyme → llmg_1789_Monomer_degradation in the cytosol. R_M_MAN6PI_rvs_Enzyme_degradation, no gene assigned.
- MANAO_fwd_Enzyme → llmg_0858_assumed_Monomer_degradation in the cytosol. R_M_MANAO_fwd_Enzyme_degradation, no gene assigned.
- 136 ATP C10H12N5O13P3 + 679 H2O + llmg_0858_assumed_Monomer_degradation → 38 L-Alanine + 679 H+ + 136 Phosphate + 3 L-Cysteine + 30 L-Aspartate + 45 L-Glutamate + 27 L-Phenylalanine + 29 gly + 14 L-Histidine + 42 L-Isoleucine + 38 L-Lysine + 55 L-Leucine + 136 ADP C10H12N5O10P2 + 19 L-Glutamine + 9 L-Methionine + 15 L-Arginine + 31 L-Asparagine + 32 L-Serine + 29 L-Proline + 6 L-Tryptophan + 30 L-Valine + 20 L-Tyrosine + 32 L-Threonine in the cytosol. R_llmg_0858_Monomer_degradation, encoded by Clp_Protease_Complex_Enzyme_c.
- MANAO_rvs_Enzyme → llmg_0858_assumed_Monomer_degradation in the cytosol. R_M_MANAO_rvs_Enzyme_degradation, no gene assigned.
- MANpts_Enzyme → llmg_0127_2mer_degradation + llmg_0126_Monomer_degradation + llmg_0727_assumed_Monomer_degradation + llmg_0728_assumed_Monomer_degradation + llmg_0729_assumed_Monomer_degradation in the cytosol. R_M_MANpts_Enzyme_degradation, no gene assigned.
- MCOATA_Enzyme → llmg_1785_Monomer_degradation in the cytosol. R_M_MCOATA_Enzyme_degradation, no gene assigned.
- 77 ATP C10H12N5O13P3 + 382 H2O + llmg_1785_Monomer_degradation → 31 L-Alanine + 382 H+ + 77 Phosphate + 2 L-Cysteine + 13 L-Aspartate + 29 L-Glutamate + 12 L-Phenylalanine + 20 gly + 3 L-Histidine + 19 L-Isoleucine + 23 L-Lysine + 30 L-Leucine + 77 ADP C10H12N5O10P2 + 13 L-Glutamine + 9 L-Methionine + 9 L-Arginine + 10 L-Asparagine + 18 L-Serine + 11 L-Proline + 27 L-Valine + 8 L-Tyrosine + 19 L-Threonine in the cytosol. R_llmg_1785_Monomer_degradation, encoded by Clp_Protease_Complex_Enzyme_c.
- MDDCP1ex_Enzyme → llmg_2560_assumed_Monomer_degradation in the cytosol. R_M_MDDCP1ex_Enzyme_degradation, no gene assigned.
- 109 ATP C10H12N5O13P3 + 542 H2O + llmg_2560_assumed_Monomer_degradation → 43 L-Alanine + 542 H+ + 109 Phosphate + 3 L-Cysteine + 24 L-Aspartate + 14 L-Glutamate + 16 L-Phenylalanine + 19 gly + 5 L-Histidine + 24 L-Isoleucine + 35 L-Lysine + 39 L-Leucine + 109 ADP C10H12N5O10P2 + 16 L-Glutamine + 9 L-Methionine + 5 L-Arginine + 32 L-Asparagine + 35 L-Serine + 18 L-Proline + 4 L-Tryptophan + 31 L-Valine + 12 L-Tyrosine + 50 L-Threonine in the cytosol. R_llmg_2560_Monomer_degradation, encoded by Clp_Protease_Complex_Enzyme_c.
- MDDCP2ex_Enzyme → llmg_2560_assumed_Monomer_degradation in the cytosol. R_M_MDDCP2ex_Enzyme_degradation, no gene assigned.
- MDDCP3ex_Enzyme → llmg_2560_assumed_Monomer_degradation in the cytosol. R_M_MDDCP3ex_Enzyme_degradation, no gene assigned.
- MDDCP4ex_Enzyme → llmg_2560_assumed_Monomer_degradation in the cytosol. R_M_MDDCP4ex_Enzyme_degradation, no gene assigned.
- MDDCP5ex_Enzyme → llmg_2560_assumed_Monomer_degradation in the cytosol. R_M_MDDCP5ex_Enzyme_degradation, no gene assigned.
- METAT_Enzyme → llmg_2160_2mer_degradation in the cytosol. R_M_METAT_Enzyme_degradation, no gene assigned.
- 200 ATP C10H12N5O13P3 + 994 H2O + llmg_2160_2mer_degradation → 82 L-Alanine + 994 H+ + 200 Phosphate + 2 L-Cysteine + 64 L-Aspartate + 50 L-Glutamate + 22 L-Phenylalanine + 70 gly + 22 L-Histidine + 60 L-Isoleucine + 52 L-Lysine + 54 L-Leucine + 200 ADP C10H12N5O10P2 + 28 L-Glutamine + 8 L-Methionine + 26 L-Arginine + 24 L-Asparagine + 50 L-Serine + 26 L-Proline + 2 L-Tryptophan + 72 L-Valine + 30 L-Tyrosine + 52 L-Threonine in the cytosol. R_llmg_2160_2mer_degradation, encoded by Clp_Protease_Complex_Enzyme_c.
- METB1_Enzyme → llmg_2181_4mer_degradation in the cytosol. R_M_METB1_Enzyme_degradation, no gene assigned.
- 364 ATP C10H12N5O13P3 + 1808 H2O + llmg_2181_4mer_degradation → 120 L-Alanine + 1808 H+ + 364 Phosphate + 84 L-Aspartate + 112 L-Glutamate + 56 L-Phenylalanine + 92 gly + 40 L-Histidine + 100 L-Isoleucine + 96 L-Lysine + 168 L-Leucine + 364 ADP C10H12N5O10P2 + 36 L-Glutamine + 32 L-Methionine + 52 L-Arginine + 60 L-Asparagine + 88 L-Serine + 56 L-Proline + 4 L-Tryptophan + 92 L-Valine + 64 L-Tyrosine + 96 L-Threonine in the cytosol. R_llmg_2181_4mer_degradation, encoded by Clp_Protease_Complex_Enzyme_c.
- METDabc_1_Enzyme → llmg_0341_2mer_degradation + llmg_0335_Monomer_degradation + llmg_0342_2mer_degradation in the cytosol. R_M_METDabc_1_Enzyme_degradation, no gene assigned.
- 72 ATP C10H12N5O13P3 + 357 H2O + llmg_0335_Monomer_degradation → 31 L-Alanine + 357 H+ + 72 Phosphate + 19 L-Aspartate + 11 L-Glutamate + 8 L-Phenylalanine + 14 gly + 3 L-Histidine + 27 L-Isoleucine + 31 L-Lysine + 20 L-Leucine + 72 ADP C10H12N5O10P2 + 6 L-Glutamine + 2 L-Methionine + 6 L-Arginine + 26 L-Asparagine + 17 L-Serine + 8 L-Proline + 4 L-Tryptophan + 19 L-Valine + 9 L-Tyrosine + 25 L-Threonine in the cytosol. R_llmg_0335_Monomer_degradation, encoded by Clp_Protease_Complex_Enzyme_c.
- 184 ATP C10H12N5O13P3 + 918 H2O + llmg_0341_2mer_degradation → 50 L-Alanine + 918 H+ + 184 Phosphate + 38 L-Aspartate + 58 L-Glutamate + 32 L-Phenylalanine + 44 gly + 18 L-Histidine + 58 L-Isoleucine + 68 L-Lysine + 86 L-Leucine + 184 ADP C10H12N5O10P2 + 40 L-Glutamine + 8 L-Methionine + 22 L-Arginine + 38 L-Asparagine + 44 L-Serine + 16 L-Proline + 54 L-Valine + 14 L-Tyrosine + 48 L-Threonine in the cytosol. R_llmg_0341_2mer_degradation, encoded by Clp_Protease_Complex_Enzyme_c.
- 116 ATP C10H12N5O13P3 + 574 H2O + llmg_0342_2mer_degradation → 54 L-Alanine + 574 H+ + 116 Phosphate + 14 L-Aspartate + 14 L-Glutamate + 28 L-Phenylalanine + 46 gly + 6 L-Histidine + 46 L-Isoleucine + 6 L-Lysine + 60 L-Leucine + 116 ADP C10H12N5O10P2 + 12 L-Glutamine + 4 L-Methionine + 18 L-Arginine + 10 L-Asparagine + 18 L-Serine + 14 L-Proline + 12 L-Tryptophan + 48 L-Valine + 12 L-Tyrosine + 38 L-Threonine in the cytosol. R_llmg_0342_2mer_degradation, encoded by Clp_Protease_Complex_Enzyme_c.
- METDabc_2_Enzyme → llmg_0341_2mer_degradation + llmg_0342_2mer_degradation + llmg_0338_Monomer_degradation in the cytosol. R_M_METDabc_2_Enzyme_degradation, no gene assigned.
- 72 ATP C10H12N5O13P3 + 358 H2O + llmg_0338_Monomer_degradation → 30 L-Alanine + 358 H+ + 72 Phosphate + 15 L-Aspartate + 16 L-Glutamate + 9 L-Phenylalanine + 12 gly + 4 L-Histidine + 16 L-Isoleucine + 31 L-Lysine + 25 L-Leucine + 72 ADP C10H12N5O10P2 + 10 L-Glutamine + 4 L-Methionine + 3 L-Arginine + 20 L-Asparagine + 27 L-Serine + 11 L-Proline + 3 L-Tryptophan + 23 L-Valine + 13 L-Tyrosine + 15 L-Threonine in the cytosol. R_llmg_0338_Monomer_degradation, encoded by Clp_Protease_Complex_Enzyme_c.
- METDabc_3_Enzyme → llmg_0341_2mer_degradation + llmg_0342_2mer_degradation + llmg_0340_Monomer_degradation in the cytosol. R_M_METDabc_3_Enzyme_degradation, no gene assigned.
- 72 ATP C10H12N5O13P3 + 357 H2O + llmg_0340_Monomer_degradation → 23 L-Alanine + 357 H+ + 72 Phosphate + 18 L-Aspartate + 14 L-Glutamate + 9 L-Phenylalanine + 14 gly + 4 L-Histidine + 35 L-Isoleucine + 32 L-Lysine + 19 L-Leucine + 72 ADP C10H12N5O10P2 + 10 L-Glutamine + 2 L-Methionine + 6 L-Arginine + 26 L-Asparagine + 19 L-Serine + 10 L-Proline + 4 L-Tryptophan + 20 L-Valine + 10 L-Tyrosine + 11 L-Threonine in the cytosol. R_llmg_0340_Monomer_degradation, encoded by Clp_Protease_Complex_Enzyme_c.
- METDabc_4_Enzyme → llmg_0341_2mer_degradation + llmg_0342_2mer_degradation + llmg_0336_Monomer_degradation in the cytosol. R_M_METDabc_4_Enzyme_degradation, no gene assigned.
- 72 ATP C10H12N5O13P3 + 357 H2O + llmg_0336_Monomer_degradation → 33 L-Alanine + 357 H+ + 72 Phosphate + 20 L-Aspartate + 7 L-Glutamate + 8 L-Phenylalanine + 15 gly + 3 L-Histidine + 29 L-Isoleucine + 33 L-Lysine + 18 L-Leucine + 72 ADP C10H12N5O10P2 + 8 L-Glutamine + 2 L-Methionine + 4 L-Arginine + 22 L-Asparagine + 19 L-Serine + 8 L-Proline + 4 L-Tryptophan + 21 L-Valine + 9 L-Tyrosine + 23 L-Threonine in the cytosol. R_llmg_0336_Monomer_degradation, encoded by Clp_Protease_Complex_Enzyme_c.
- METGL_Enzyme → llmg_1776_8mer_degradation in the cytosol. R_M_METGL_Enzyme_degradation, no gene assigned.
- METSR_R1_Enzyme → llmg_0201_Monomer_degradation in the cytosol. R_M_METSR_R1_Enzyme_degradation, no gene assigned.
- 36 ATP C10H12N5O13P3 + 177 H2O + llmg_0201_Monomer_degradation → 6 L-Alanine + 177 H+ + 36 Phosphate + 2 L-Cysteine + 11 L-Aspartate + 12 L-Glutamate + 11 L-Phenylalanine + 11 gly + 2 L-Histidine + 5 L-Isoleucine + 14 L-Lysine + 12 L-Leucine + 36 ADP C10H12N5O10P2 + 4 L-Glutamine + 2 L-Methionine + 7 L-Arginine + 4 L-Asparagine + 11 L-Serine + 6 L-Proline + L-Tryptophan + 7 L-Valine + 7 L-Tyrosine + 7 L-Threonine in the cytosol. R_llmg_0201_Monomer_degradation, encoded by Clp_Protease_Complex_Enzyme_c.
- METSR_R2_Enzyme → llmg_0201_Monomer_degradation in the cytosol. R_M_METSR_R2_Enzyme_degradation, no gene assigned.
- METSR_S1_Enzyme → llmg_2281_2mer_degradation in the cytosol. R_M_METSR_S1_Enzyme_degradation, no gene assigned.
- 86 ATP C10H12N5O13P3 + 428 H2O + llmg_2281_2mer_degradation → 20 L-Alanine + 428 H+ + 86 Phosphate + 4 L-Cysteine + 20 L-Aspartate + 40 L-Glutamate + 22 L-Phenylalanine + 22 gly + 8 L-Histidine + 20 L-Isoleucine + 22 L-Lysine + 14 L-Leucine + 86 ADP C10H12N5O10P2 + 20 L-Glutamine + 4 L-Methionine + 12 L-Arginine + 18 L-Asparagine + 18 L-Serine + 14 L-Proline + 8 L-Tryptophan + 18 L-Valine + 16 L-Tyrosine + 24 L-Threonine in the cytosol. R_llmg_2281_2mer_degradation, encoded by Clp_Protease_Complex_Enzyme_c.
- METSR_S2_Enzyme → llmg_2281_2mer_degradation in the cytosol. R_M_METSR_S2_Enzyme_degradation, no gene assigned.
- METS_Enzyme → dummy_assumed_Monomer_degradation in the cytosol. R_M_METS_Enzyme_degradation, no gene assigned.
- METabc_1_Enzyme → llmg_0341_2mer_degradation + llmg_0342_2mer_degradation + llmg_0336_Monomer_degradation in the cytosol. R_M_METabc_1_Enzyme_degradation, no gene assigned.
- METabc_2_Enzyme → llmg_0341_2mer_degradation + llmg_0342_2mer_degradation + llmg_0338_Monomer_degradation in the cytosol. R_M_METabc_2_Enzyme_degradation, no gene assigned.
- METabc_3_Enzyme → llmg_0341_2mer_degradation + llmg_0342_2mer_degradation + llmg_0340_Monomer_degradation in the cytosol. R_M_METabc_3_Enzyme_degradation, no gene assigned.
- METabc_4_Enzyme → llmg_0341_2mer_degradation + llmg_0335_Monomer_degradation + llmg_0342_2mer_degradation in the cytosol. R_M_METabc_4_Enzyme_degradation, no gene assigned.
- METt2r_Enzyme → dummy_assumed_Monomer_degradation in the cytosol. R_M_METt2r_Enzyme_degradation, no gene assigned.
- MEVK1_Enzyme → llmg_0425_2mer_degradation in the cytosol. R_M_MEVK1_Enzyme_degradation, no gene assigned.
- 156 ATP C10H12N5O13P3 + 774 H2O + llmg_0425_2mer_degradation → 46 L-Alanine + 774 H+ + 156 Phosphate + 30 L-Aspartate + 40 L-Glutamate + 32 L-Phenylalanine + 52 gly + 22 L-Histidine + 52 L-Isoleucine + 40 L-Lysine + 66 L-Leucine + 156 ADP C10H12N5O10P2 + 18 L-Glutamine + 16 L-Methionine + 24 L-Arginine + 36 L-Asparagine + 46 L-Serine + 16 L-Proline + 4 L-Tryptophan + 30 L-Valine + 12 L-Tyrosine + 38 L-Threonine in the cytosol. R_llmg_0425_2mer_degradation, encoded by Clp_Protease_Complex_Enzyme_c.
- MG2abc_Enzyme → llmg_1223_assumed_Monomer_degradation in the cytosol. R_M_MG2abc_Enzyme_degradation, no gene assigned.
- 228 ATP C10H12N5O13P3 + 1137 H2O + llmg_1223_assumed_Monomer_degradation → 61 L-Alanine + 1137 H+ + 228 Phosphate + 6 L-Cysteine + 45 L-Aspartate + 55 L-Glutamate + 46 L-Phenylalanine + 56 gly + 8 L-Histidine + 80 L-Isoleucine + 61 L-Lysine + 99 L-Leucine + 228 ADP C10H12N5O10P2 + 26 L-Glutamine + 35 L-Methionine + 29 L-Arginine + 37 L-Asparagine + 72 L-Serine + 32 L-Proline + 8 L-Tryptophan + 67 L-Valine + 19 L-Tyrosine + 68 L-Threonine in the cytosol. R_llmg_1223_Monomer_degradation, encoded by Clp_Protease_Complex_Enzyme_c.
- MGt2pp_Enzyme → llmg_1016_assumed_Monomer_degradation in the cytosol. R_M_MGt2pp_Enzyme_degradation, no gene assigned.
- 75 ATP C10H12N5O13P3 + 374 H2O + llmg_1016_assumed_Monomer_degradation → 10 L-Alanine + 374 H+ + 75 Phosphate + L-Cysteine + 21 L-Aspartate + 18 L-Glutamate + 18 L-Phenylalanine + 4 gly + 2 L-Histidine + 33 L-Isoleucine + 28 L-Lysine + 38 L-Leucine + 75 ADP C10H12N5O10P2 + 4 L-Glutamine + 12 L-Methionine + 8 L-Arginine + 21 L-Asparagine + 28 L-Serine + 10 L-Proline + 2 L-Tryptophan + 14 L-Valine + 12 L-Tyrosine + 16 L-Threonine in the cytosol. R_llmg_1016_Monomer_degradation, encoded by Clp_Protease_Complex_Enzyme_c.
- MGt5_1_fwd_Enzyme → llmg_1267_assumed_Monomer_degradation in the cytosol. R_M_MGt5_1_fwd_Enzyme_degradation, no gene assigned.
- 37 ATP C10H12N5O13P3 + 184 H2O + llmg_1267_assumed_Monomer_degradation → L-Alanine + 184 H+ + 37 Phosphate + 7 L-Aspartate + 10 L-Glutamate + 6 L-Phenylalanine + 4 gly + L-Histidine + 19 L-Isoleucine + 8 L-Lysine + 26 L-Leucine + 37 ADP C10H12N5O10P2 + 4 L-Glutamine + 5 L-Methionine + 7 L-Arginine + 8 L-Asparagine + 10 L-Serine + 4 L-Proline + 3 L-Tryptophan + 8 L-Valine + 6 L-Tyrosine + 11 L-Threonine in the cytosol. R_llmg_1267_Monomer_degradation, encoded by Clp_Protease_Complex_Enzyme_c.
- MGt5_1_rvs_Enzyme → llmg_1267_assumed_Monomer_degradation in the cytosol. R_M_MGt5_1_rvs_Enzyme_degradation, no gene assigned.
- MGt5_2_fwd_Enzyme → llmg_0661_assumed_Monomer_degradation in the cytosol. R_M_MGt5_2_fwd_Enzyme_degradation, no gene assigned.
- 79 ATP C10H12N5O13P3 + 394 H2O + llmg_0661_assumed_Monomer_degradation → 6 L-Alanine + 394 H+ + 79 Phosphate + L-Cysteine + 26 L-Aspartate + 16 L-Glutamate + 20 L-Phenylalanine + 12 gly + 7 L-Histidine + 33 L-Isoleucine + 22 L-Lysine + 39 L-Leucine + 79 ADP C10H12N5O10P2 + 8 L-Glutamine + 12 L-Methionine + 7 L-Arginine + 19 L-Asparagine + 25 L-Serine + 5 L-Proline + 2 L-Tryptophan + 20 L-Valine + 13 L-Tyrosine + 23 L-Threonine in the cytosol. R_llmg_0661_Monomer_degradation, encoded by Clp_Protease_Complex_Enzyme_c.
- MGt5_2_rvs_Enzyme → llmg_0661_assumed_Monomer_degradation in the cytosol. R_M_MGt5_2_rvs_Enzyme_degradation, no gene assigned.
- MGt5_3_fwd_Enzyme → llmg_1533_assumed_Monomer_degradation in the cytosol. R_M_MGt5_3_fwd_Enzyme_degradation, no gene assigned.
- 75 ATP C10H12N5O13P3 + 375 H2O + llmg_1533_assumed_Monomer_degradation → 18 L-Alanine + 375 H+ + 75 Phosphate + 2 L-Cysteine + 12 L-Aspartate + 23 L-Glutamate + 13 L-Phenylalanine + 8 gly + 4 L-Histidine + 26 L-Isoleucine + 17 L-Lysine + 45 L-Leucine + 75 ADP C10H12N5O10P2 + 21 L-Glutamine + 5 L-Methionine + 9 L-Arginine + 23 L-Asparagine + 15 L-Serine + 8 L-Proline + 4 L-Tryptophan + 13 L-Valine + 13 L-Tyrosine + 22 L-Threonine in the cytosol. R_llmg_1533_Monomer_degradation, encoded by Clp_Protease_Complex_Enzyme_c.
- MGt5_3_rvs_Enzyme → llmg_1533_assumed_Monomer_degradation in the cytosol. R_M_MGt5_3_rvs_Enzyme_degradation, no gene assigned.
- MGt5_4_fwd_Enzyme → llmg_0628_assumed_Monomer_degradation in the cytosol. R_M_MGt5_4_fwd_Enzyme_degradation, no gene assigned.

Subsystem: Protein degradation